Bekaert2010_chimpanzee_inferred_metabolic_network (BioModels MODEL1008120000): Reactions with no subsystem (part 1 of 9)
Organism: Pan troglodytes
682 reactions.

reaction | equation | compartment | EC | gene rule | PMID
ISO_458: Prostaglandin I2 synthase | Prostaglandin H2_C20H31O5 <-> Prostaglandin I2_C20H31O5 | endoplasmicReticulum | 5.3.99.4 | - | -
ISO_934 | Pregnenolone_C21H32O2 + 17alpha-Hydroxypregnenolone + 2 Nicotinamide adenine dinucleotide_C21H26N7O14P2 -> 17alpha-Hydroxyprogesterone + Progesterone_C21H30O2 + 2 H+_H + 2 Nicotinamide adenine dinucleotide - reduced_C21H27N7O14P2 | cytosol | - | - | -
ISO_443: cytochrome P450 2A6 | coumarin_C9H6O2 + O2_O2 + H+_H + Nicotinamide adenine dinucleotide phosphate - reduced_C21H26N7O17P3 -> H2O_H2O + hydroxy coumarin_C9H6O3 + Nicotinamide adenine dinucleotide phosphate_C21H25N7O17P3 | cytosol | - | - | -
ISO_127: lipase | monoacylglycerol 2 (homo sapiens)_C3H7O2FULLR2CO2 + H2O_H2O -> R total 2 position_CO2FULLR2 + H+_H + Glycerol_C3H8O3 | cytosol | 3.1.1.23 | - | -
ISO_767 | Nicotinamide adenine dinucleotide_C21H26N7O14P2 + Hydroxypyruvate_C3H3O4 + H2O_H2O + Glyoxylate_C2H1O3 + H+_H + Nicotinamide adenine dinucleotide - reduced_C21H27N7O14P2 -> Nicotinamide adenine dinucleotide_C21H26N7O14P2 + Oxalate_C2O4 + (S)-Glycerate_C3H5O4 + 2 H+_H + Nicotinamide adenine dinucleotide - reduced_C21H27N7O14P2 | cytosol | 1.2.3.5, 1.1.1.28 | - | -
ISO_437: retinol dehydrogenase (all-trans,NADPH) | Retinol_C20H30O + Nicotinamide adenine dinucleotide phosphate_C21H25N7O17P3 <-> H+_H + Retinal_C20H28O + Nicotinamide adenine dinucleotide phosphate - reduced_C21H26N7O17P3 | cytosol | 1.1.1.105 | - | -
ISO_451: adenosylmethionine decarboxylase | S-Adenosyl-L-methionine_C15H23N6O5S + H+_H -> CO2_CO2 + S-Adenosylmethioninamine_C14H24N6O3S | cytosol | 4.1.1.50 | - | -
ISO_396: spermidine synthase | Putrescine_C4H14N2 + S-Adenosylmethioninamine_C14H24N6O3S -> 5-Methylthioadenosine + Spermidine_C7H22N3 + H+_H | cytosol | 2.5.1.16 | - | -
ISO_194: _5'-methylthioadenosine phosphorylase | Phosphate_HO4P + 5-Methylthioadenosine -> Adenine_C5H5N5 + 5-Methylthio-5-deoxy-D-ribose 1-phosphate_C6H11O7PS | cytosol | 2.4.2.28 | - | -
ISO_932: adenine phosphoribosyltransferase | Adenine_C5H5N5 + 5-Phospho-alpha-D-ribose 1-diphosphate_C5H8O14P3 -> AMP_C10H12N5O7P + Diphosphate_HO7P2 | cytosol | 2.4.2.7 | - | -
ISO_237: phosphoribosylpyrophosphate synthetase | alpha-D-Ribose 5-phosphate_C5H9O8P + ATP_C10H12N5O13P3 <-> 5-Phospho-alpha-D-ribose 1-diphosphate_C5H8O14P3 + AMP_C10H12N5O7P + H+_H | cytosol | 2.7.6.1 | - | -
ISO_395: Adenosine monophosphate deaminase | H2O_H2O + AMP_C10H12N5O7P + H+_H -> Ammonium_H4N + IMP_C10H11N4O8P | cytosol | - | - | -
ISO_580 | 5-Amino-1-(5-Phospho-D-ribosyl)imidazole-4-carboxamide + H2O_H2O + 10-Formyltetrahydrofolate + IMP_C10H11N4O8P <-> 5,6,7,8-Tetrahydrofolate + 2 5-Formamido-1-(5-phospho-D-ribosyl)imidazole-4-carboxamide | cytosol | 3.5.4.10, 2.1.2.3 | - | -
ISO_877 | Formate_CH1O2 + 5,10-Methylenetetrahydrofolate + 5,6,7,8-Tetrahydrofolate + ATP_C10H12N5O13P3 + 5,10-Methenyltetrahydrofolate + Nicotinamide adenine dinucleotide phosphate_C21H25N7O17P3 + H2O_H2O <-> Phosphate_HO4P + 5,10-Methenyltetrahydrofolate + ADP_C10H12N5O10P2 + H+_H + 2 10-Formyltetrahydrofolate + Nicotinamide adenine dinucleotide phosphate - reduced_C21H26N7O17P3 | cytosol | 1.5.1.5, 3.5.4.9, 6.3.4.3 | - | -
ISO_715 | Formate_CH1O2 + Nicotinamide adenine dinucleotide phosphate_C21H25N7O17P3 + Nicotinamide adenine dinucleotide_C21H26N7O14P2 + H2O_H2O + 10-Formyltetrahydrofolate -> 5,6,7,8-Tetrahydrofolate + 2 CO2_CO2 + H+_H + Nicotinamide adenine dinucleotide - reduced_C21H27N7O14P2 + Nicotinamide adenine dinucleotide phosphate - reduced_C21H26N7O17P3 | cytosol | 1.5.1.6, 1.2.1.2 | - | -
ISO_126: carboxylic acid dissociation | CO2_CO2 + H2O_H2O <-> carbonic acid_H2CO3 | cytosol | 4.2.1.1 | - | -
ISO_479 | ATP_C10H12N5O13P3 + 5-amino-1-(5-phospho-D-ribosyl)imidazole-4-carboxylate + 5-amino-1-(5-phospho-D-ribosyl)imidazole + L-Aspartate_C4H6NO4 + CO2_CO2 <-> (S)-2-[5-Amino-1-(5-phospho-D-ribosyl)imidazole-4-carboxamido]succinate_C13H15N4O12P + Phosphate_HO4P + ADP_C10H12N5O10P2 + 5-amino-1-(5-phospho-D-ribosyl)imidazole-4-carboxylate + 2 H+_H | cytosol | 4.1.1.21, 6.3.2.6 | - | -
ISO_215 | (S)-2-[5-Amino-1-(5-phospho-D-ribosyl)imidazole-4-carboxamido]succinate_C13H15N4O12P + N6-(1,2-Dicarboxyethyl)-AMP_C14H14N5O11P -> 5-Amino-1-(5-Phospho-D-ribosyl)imidazole-4-carboxamide + 2 Fumarate_C4H2O4 + AMP_C10H12N5O7P | cytosol | 4.3.2.2 | - | -
ISO_886 | IMP_C10H11N4O8P + 3 H2O_H2O + AMP_C10H12N5O7P + dCMP_C9H12N3O7P -> 3 Phosphate_HO4P + Adenosine_C10H13N5O4 + Inosine_C10H12N4O5 + Deoxycytidine_C9H13N3O4 | cytosol | 3.1.3.5, 1.1.1.105 | - | -
ISO_679: adenosine kinase | ATP_C10H12N5O13P3 + Adenosine_C10H13N5O4 -> ADP_C10H12N5O10P2 + AMP_C10H12N5O7P + H+_H | cytosol | 2.7.1.20 | - | -
ISO_76: Diacylglycerol phosphate kinase (homo sapiens) | diacylglycerol (homo sapiens)_C3H6OFULLRCO2FULLR2CO2 + ATP_C10H12N5O13P3 <-> ADP_C10H12N5O10P2 + H+_H + phosphatidic acid (homo sapiens)_C3H5O4PFULLRCO2FULLR2CO2 | cytosol | 2.7.1.107 | - | -
ISO_96: pyruvate kinase | ADP_C10H12N5O10P2 + Phosphoenolpyruvate_C3H2O6P + H+_H -> Pyruvate_C3H3O3 + ATP_C10H12N5O13P3 | cytosol | 2.7.1.40 | - | -
ISO_84 | 2 ATP_C10H12N5O13P3 + Sphingosine_C18H38NO2 + Sphinganine_C18H40NO2 -> Sphinganine 1-phosphate_C18H39NO5P + Sphingosine 1-phosphate_C18H37NO5P + 2 ADP_C10H12N5O10P2 + 2 H+_H | cytosol | - | - | -
ISO_773 | 4 Reduced thioredoxin_XH2 + GDP_C10H12N5O11P2 + ADP_C10H12N5O10P2 + UDP_C9H11N2O12P2 + CDP_C9H12N3O11P2 -> dADP_C10H12N5O9P2 + dUDP_C9H11N2O11P2 + 4 Oxidized thioredoxin_X + dCDP_C9H12N3O10P2 + 4 H2O_H2O + dGDP_C10H12N5O10P2 | cytosol | 1.17.4.1 | - | -
ISO_612 | dIDP_C10H11N4O10P2 + GDP_C10H12N5O11P2 + 10 ATP_C10H12N5O13P3 + dADP_C10H12N5O9P2 + dUDP_C9H11N2O11P2 + dTDP_C10H13N2O11P2 + IDP_C10H11N4O11P2 + UDP_C9H11N2O12P2 + dCDP_C9H12N3O10P2 + dGDP_C10H12N5O10P2 + CDP_C9H12N3O11P2 <-> dUTP_C9H11N2O14P3 + dTTP_C10H13N2O14P3 + dATP_C10H12N5O12P3 + 10 ADP_C10H12N5O10P2 + GTP_C10H12N5O14P3 + dGTP_C10H12N5O13P3 + dITP_C10H11N4O13P3 + dCTP_C9H12N3O13P3 + CTP_C9H12N3O14P3 + UTP_C9H11N2O15P3 + ITP_C10H11N4O14P3 | cytosol | 2.7.4.6 | - | -
ISO_241: phosphoglycerate kinase | ATP_C10H12N5O13P3 + 3-Phospho-D-glycerate <-> ADP_C10H12N5O10P2 + 3-Phospho-D-glyceroyl phosphate_C3H4O10P2 | cytosol | 2.7.2.3 | - | -
ISO_40: acylphosphatase | 3-Phospho-D-glyceroyl phosphate_C3H4O10P2 + H2O_H2O -> Phosphate_HO4P + 3-Phospho-D-glycerate + H+_H | cytosol | 3.6.1.7 | - | -
ISO_184: phosphoglycerate dehydrogenase | Nicotinamide adenine dinucleotide_C21H26N7O14P2 + 3-Phospho-D-glycerate -> 3-Phosphohydroxypyruvate + H+_H + Nicotinamide adenine dinucleotide - reduced_C21H27N7O14P2 | cytosol | 1.1.1.95 | - | -
ISO_541: phosphoserine transaminase | 3-Phosphohydroxypyruvate + L-Glutamate_C5H8NO4 -> 2-Oxoglutarate + O-Phospho-L-serine_C3H6NO6P | cytosol | 2.6.1.52 | - | -
ISO_431 | 2 2-Oxoglutarate + L-erythro-4-Hydroxyglutamate_C5H8NO5 + H+_H + 3-Sulfino-L-alanine -> 2 L-Glutamate_C5H8NO4 + 4-Hydroxy-2-oxoglutarate + 3-Sulfinopyruvate | cytosol | 2.6.1.1, 2.6.1.5, 2.6.1.3, 2.6.1.58 | - | -
ISO_485 | L-Cysteate_C3H6NO5S + 3-Sulfino-L-alanine + L-Glutamate_C5H8NO4 + L-Aspartate_C4H6NO4 + 4 H+_H -> Taurine_C2H7NO3S + 4-Aminobutanoate + Hypotaurine_C2H6NO2S + 4 CO2_CO2 + beta-Alanine_C3H7NO2 | cytosol | 4.1.1.15, 4.1.1.11 | - | -
ISO_762: L-alanine transaminase | 2-Oxoglutarate + L-Alanine_C3H7NO2 <-> Pyruvate_C3H3O3 + L-Glutamate_C5H8NO4 | cytosol | 2.6.1.2 | - | -
ISO_1: gamma-glutamylcysteine synthetase | L-Cysteine_C3H7NO2S + ATP_C10H12N5O13P3 + L-Glutamate_C5H8NO4 -> Phosphate_HO4P + gamma-L-Glutamyl-L-cysteine_C8H13N2O5S + ADP_C10H12N5O10P2 + H+_H | cytosol | 6.3.2.2 | - | -
ISO_673 | CMP_C9H12N3O8P + ATP_C10H12N5O13P3 + dATP_C10H12N5O12P3 + 3 GTP_C10H12N5O14P3 + dAMP_C10H12N5O6P + 2 AMP_C10H12N5O7P + dCMP_C9H12N3O7P <-> 3 GDP_C10H12N5O11P2 + 2 dADP_C10H12N5O9P2 + 3 ADP_C10H12N5O10P2 + dCDP_C9H12N3O10P2 + CDP_C9H12N3O11P2 | cytosol | 2.7.4.3 | - | -
ISO_885: formate-tetrahydrofolate ligase | Formate_CH1O2 + 5,6,7,8-Tetrahydrofolate + ATP_C10H12N5O13P3 <-> Phosphate_HO4P + ADP_C10H12N5O10P2 + 10-Formyltetrahydrofolate | cytosol | 6.3.4.3 | - | -
ISO_746 | 5,10-Methylenetetrahydrofolate + Nicotinamide adenine dinucleotide_C21H26N7O14P2 + 5,10-Methenyltetrahydrofolate + H2O_H2O <-> 5,10-Methenyltetrahydrofolate + H+_H + 10-Formyltetrahydrofolate + Nicotinamide adenine dinucleotide - reduced_C21H27N7O14P2 | cytosol | 1.5.1.5, 3.5.4.9 | - | -
ISO_578 | Orotidine 5'-phosphate_C10H10N2O11P + H+_H -> UMP_C9H11N2O9P + CO2_CO2 | cytosol | 2.4.2.10, 4.1.1.23 | - | -
ISO_444 | CMP_C9H12N3O8P + UMP_C9H11N2O9P + 2 H2O_H2O -> 2 Phosphate_HO4P + Cytidine_C9H13N3O5 + Uridine_C9H12N2O6 | cytosol | 3.1.3.5 | - | -
ISO_498 | 2 ATP_C10H12N5O13P3 + Cytidine_C9H13N3O5 + Uridine_C9H12N2O6 -> CMP_C9H12N3O8P + UMP_C9H11N2O9P + 2 ADP_C10H12N5O10P2 + 2 H+_H | cytosol | 2.7.1.48 | - | -
ISO_268: ATP Creatine kinase (c) | ATP_C10H12N5O13P3 + Creatine_C4H9N3O2 <-> ADP_C10H12N5O10P2 + Phosphocreatine_C4H9N3O5P | cytosol | 2.7.3.2 | - | -
ISO_290: adenylate kinase | ATP_C10H12N5O13P3 + AMP_C10H12N5O7P <-> 2 ADP_C10H12N5O10P2 | cytosol | 2.7.4.3 | - | -
ISO_618 | dGMP_C10H12N5O7P + GMP_C10H12N5O8P + 2 ATP_C10H12N5O13P3 <-> GDP_C10H12N5O11P2 + 2 ADP_C10H12N5O10P2 + dGDP_C10H12N5O10P2 | cytosol | 2.7.4.8 | - | -
ISO_621: mannose-1-phosphate guanylyltransferase (GDP) | GDP_C10H12N5O11P2 + D-Mannose 1-phosphate_C6H11O9P + H+_H -> GDP-D-mannose_C16H23N5O16P2 + Phosphate_HO4P | cytosol | 2.7.7.22 | - | -
ISO_0 | Dolichol phosphate, human uterine homolog_C1025H1670O40P10 + 2 GDP-D-mannose_C16H23N5O16P2 + Dolichol phosphate, human liver homolog_C1080H1758O40P10 -> Dolichyl phosphate D-mannose, human liver homolog_C1140H1868O90P10 + Dolichyl phosphate D-mannose, human uterine homolog_C1085H1780O90P10 + 2 GDP_C10H12N5O11P2 | cytosol | 2.4.1.83 | - | -
ISO_53 | N,N'-Diacetylchitobiosyldiphosphodolichol, human uterine homolog_C1185H1940N20O170P20 + 2 GDP-D-mannose_C16H23N5O16P2 + N,N'-Diacetylchitobiosyldiphosphodolichol, human liver homolog_C1240H2028N20O170P20 -> 2 GDP_C10H12N5O11P2 + beta-D-Mannosyldiacetylchitobiosyldiphosphodolichol, human liver homolog_C1300H2128N20O220P20 + beta-D-Mannosyldiacetylchitobiosyldiphosphodolichol, human uterine homolog_C1245H2040N20O220P20 + 2 H+_H | cytosol | 2.4.1.142 | - | -
ISO_340 | Nicotinamide adenine dinucleotide_C21H26N7O14P2 + Hydroxypyruvate_C3H3O4 + H2O_H2O + Glyoxylate_C2H1O3 + H+_H + Nicotinamide adenine dinucleotide - reduced_C21H27N7O14P2 -> Oxalate_C2O4 + Nicotinamide adenine dinucleotide_C21H26N7O14P2 + (S)-Glycerate_C3H5O4 + 2 H+_H + Nicotinamide adenine dinucleotide - reduced_C21H27N7O14P2 | cytosol | 1.2.3.5, 1.1.1.27 | - | -
ISO_418 | 4 Malonyl-CoA_C24H33N7O19P3S + C20:4-CoA_C41H62N7O17P3S + stearidonyl coenzyme A_C39H58N7O17P3S + timnodonyl coenzyme A_C41H60N7O17P3S + gamma-linolenoyl-CoA_C39H60N7O17P3S + 4 O2_O2 + 20 H+_H + 16 Nicotinamide adenine dinucleotide phosphate - reduced_C21H26N7O17P3 -> adrenyl coenzyme A_C43H66N7O17P3S + 4 Coenzyme A_C21H32N7O16P3S + 16 Nicotinamide adenine dinucleotide phosphate_C21H25N7O17P3 + clupanodonyl CoA_C43H64N7O17P3S + 4 CO2_CO2 + dihomo-gamma-linolenyl coenzyme A_C41H64N7O17P3S + 12 H2O_H2O + eicosatetranoyl coenzyme A_C41H62N7O17P3S | cytosol | 2.3.1.86 | - | -
ISO_322 | docosa-4,7,10,13,16-pentaenoyl coenzyme A_C43H64N7O17P3S + R total 3 Coenzyme A_CO2FULLR3C21H31N7O15P3S + C20:4-CoA_C41H62N7O17P3S + tetracosapentaenoyl coenzyme A, n-3_C45H68N7O17P3S + nervonyl coenzyme A_C45H76N7O17P3S + Octadecenoyl-CoA (n-C18:1CoA)_C39H64N7O17P3S + stearidonyl coenzyme A_C39H58N7O17P3S + cervonyl coenzyme A_C43H62N7O17P3S + R total 2 coenzyme A_CO2FULLR2C21H31N7O15P3S + Hexadecenoyl-CoA (n-C16:1CoA)_C37H60N7O17P3S + dihomo-gamma-linolenyl coenzyme A_C41H64N7O17P3S + linoleic coenzyme A_C39H62N7O17P3S + Tetradecanoyl-CoA (n-C14:0CoA)_C35H58N7O17P3S + eicosatetranoyl coenzyme A_C41H62N7O17P3S + tetracosapentaenoyl coenzyme A, n-6_C45H68N7O17P3S + alpha-Linolenoyl-CoA_C39H60N7O17P3S + 33 L-Carnitine_C7H15NO3 + adrenyl coenzyme A_C43H66N7O17P3S + trans-Octadec-2-enoyl-CoA_C39H64N7O17P3S + Hexacosanoyl-CoA (n-C26:0CoA)_C47H82N7O17P3S + Palmitoyl-CoA (n-C16:0CoA)_C37H62N7O17P3S + arachidyl coenzyme A_C41H70N7O17P3S + Stearoyl-CoA (n-C18:0CoA)_C39H66N7O17P3S + pentadecanoyl Coenzyme A_C36H60N7O17P3S + vaccenyl coenzyme A_C39H64N7O17P3S + clupanodonyl CoA_C43H64N7O17P3S + timnodonyl coenzyme A_C41H60N7O17P3S + R total Coenzyme A_CO2FULLRC21H31N7O15P3S + lignocericyl coenzyme A_C45H78N7O17P3S + heptadecanoyl coa_C38H64N7O17P3S + linoelaidyl coenzyme A_C39H62N7O17P3S + tetracosatetraenoyl coenzyme A_C45H70N7O17P3S + gamma-linolenoyl-CoA_C39H60N7O17P3S + trans-Hexadec-2-enoyl-CoA_C37H60N7O17P3S -> gamma-linolenyl carnitine_C25H43NO4 + lignoceryl carnitine_C31H61NO4 + 33 Coenzyme A_C21H32N7O16P3S + tetracosapentaenoyl carnitine_C31H51NO4 + dihomo-gamma-linolenyl carnitine_C27H47NO4 + Hexadecenoyl carnitine_C23H43NO4 + octadecenoyl carnitine_C25H47NO4 + trans-Hexadec-2-enoyl carnitine_C23H43NO4 + Adrenyl carnitine_C29H49NO4 + C20:4 carnitine_C27H45NO4 + R total carnitine_CO2FULLRC7H14NO2 + L-Palmitoylcarnitine_C23H45NO4 + alpha-linolenyl carnitine_C25H43NO4 + tetradecanoyl carnitine_C21H41NO4 + Timnodonyl carnitine_C27H43NO4 + cervonyl carnitine_C29H45NO4 + pendtadenoyl carnitine_C22H43NO4 + Elaidic carnitine_C25H47NO4 + Eicosatetranoyl carnitine_C27H45NO4 + stearoylcarnitine_C25H49NO4 + R total 2 carnitine_CO2FULLR2C7H14NO2 + clupanodonyl carnitine_C29H47NO4 + arachidyl carnitine_C27H53NO4 + docosa-4,7,10,13,16-pentaenoyl carnitine_C29H47NO4 + tetracosapentaenoyl carnitine_C31H51NO4 + R total 3 carnitine_CO2FULLR3C7H14NO2 + Vaccenyl carnitine_C25H47NO4 + Nervonyl carnitine_C31H59NO4 + Linoelaidyl carnitine_C25H45NO4 + stearidonyl carnitine_C25H41NO4 + hexacosanoyl carnitine_C33H65NO4 + Linoleyl carnitine_C25H45NO4 + Tetracosatetraenoyl carnitine_C31H53NO4 + heptadecanoyl carnitine_C24H47NO4 | cytosol | 2.3.1.21 | - | -
ISO_509: ATP-Citrate lyase | Coenzyme A_C21H32N7O16P3S + Citrate_C6H5O7 + ATP_C10H12N5O13P3 -> ADP_C10H12N5O10P2 + Oxaloacetate_C4H2O5 + Phosphate_HO4P + Acetyl-CoA_C23H34N7O17P3S | cytosol | - | - | -
ISO_358: Hydroxymethylglutaryl CoA synthase (ir) | Acetyl-CoA_C23H34N7O17P3S + H2O_H2O + Acetoacetyl-CoA_C25H36N7O18P3S -> Coenzyme A_C21H32N7O16P3S + Hydroxymethylglutaryl-CoA_C27H39N7O20P3S + H+_H | cytosol | 4.1.3.5 | - | -
ISO_453 | Hexadecanoate (n-C16:0)_C16H31O2 + tetradecanoate (n-C14:0)_C14H27O2 + 6 Coenzyme A_C21H32N7O16P3S + arachidonic acid_C20H31O2 + 6 ATP_C10H12N5O13P3 + octadecanoate (n-C18:0)_C18H35O2 + octadecenoate (n-C18:1)_C18H33O2 + octanoate (n-C8:0)_C8H15O2 -> C20:4-CoA_C41H62N7O17P3S + Octadecenoyl-CoA (n-C18:1CoA)_C39H64N7O17P3S + Tetradecanoyl-CoA (n-C14:0CoA)_C35H58N7O17P3S + Palmitoyl-CoA (n-C16:0CoA)_C37H62N7O17P3S + Stearoyl-CoA (n-C18:0CoA)_C39H66N7O17P3S + Octanoyl-CoA (n-C8:0CoA)_C29H46N7O17P3S + 6 AMP_C10H12N5O7P + 6 Diphosphate_HO7P2 | cytosol | 6.2.1.3, 6.2.1.2 | - | -
ISO_134 | Xanthosine 5'-phosphate_C10H11N4O9P + dGMP_C10H12N5O7P + Nicotinate D-ribonucleotide_C11H12NO9P + GMP_C10H12N5O8P + IMP_C10H11N4O8P + dAMP_C10H12N5O6P + 7 H2O_H2O + AMP_C10H12N5O7P -> Deoxyadenosine_C10H13N5O3 + Xanthosine_C10H12N4O6 + 7 Phosphate_HO4P + Guanosine_C10H13N5O5 + Adenosine_C10H13N5O4 + Inosine_C10H12N4O5 + Deoxyguanosine_C10H13N5O4 + Nicotinate D-ribonucleoside_C11H13NO6 | cytosol | 3.1.3.5 | - | -
ISO_876: pyrimidine-nucleoside phosphorylase (uracil) | Phosphate_HO4P + Uridine_C9H12N2O6 <-> alpha-D-Ribose 1-phosphate_C5H9O8P + Uracil_C4H4N2O2 | cytosol | 2.4.2.2 | - | -
ISO_142 | alpha-D-Ribose 1-phosphate_C5H9O8P + D-Glucose 1-phosphate_C6H11O9P <-> alpha-D-Ribose 5-phosphate_C5H9O8P + D-Glucose 6-phosphate_C6H11O9P | cytosol | 5.4.2.7, 5.4.2.2 | - | -
ISO_272: glucose-6-phosphate isomerase | D-Glucose 6-phosphate_C6H11O9P <-> D-Fructose 6-phosphate_C6H11O9P | cytosol | 5.3.1.9 | - | -
ISO_23 | D-Erythrose 4-phosphate_C4H7O7P + alpha-D-Ribose 5-phosphate_C5H9O8P + 2 D-Xylulose 5-phosphate_C5H9O8P <-> 2 Glyceraldehyde 3-phosphate_C3H5O6P + D-Fructose 6-phosphate_C6H11O9P + Sedoheptulose 7-phosphate_C7H13O10P | cytosol | 2.2.1.1 | - | -
ISO_507: glutamine-fructose-6-phosphate transaminase | L-Glutamine_C5H10N2O3 + D-Fructose 6-phosphate_C6H11O9P -> D-Glucosamine 6-phosphate_C6H13NO8P + L-Glutamate_C5H8NO4 | cytosol | 2.6.1.16 | - | -
ISO_365: glucosamine-6-phosphate deaminase | D-Glucosamine 6-phosphate_C6H13NO8P + H2O_H2O -> Ammonium_H4N + D-Fructose 6-phosphate_C6H11O9P | cytosol | 3.5.99.6 | - | -
ISO_851: mannose-6-phosphate isomerase | D-Mannose 6-phosphate_C6H11O9P <-> D-Fructose 6-phosphate_C6H11O9P | cytosol | 5.3.1.8 | - | -
ISO_369 | D-Fructose 2,6-bisphosphate_C6H10O12P2 + ATP_C10H12N5O13P3 + D-Fructose 6-phosphate_C6H11O9P + H2O_H2O -> D-Fructose 2,6-bisphosphate_C6H10O12P2 + Phosphate_HO4P + ADP_C10H12N5O10P2 + D-Fructose 6-phosphate_C6H11O9P + H+_H | cytosol | 2.7.1.105, 3.1.3.46 | - | -
ISO_501 | D-Fructose 2,6-bisphosphate_C6H10O12P2 + D-Fructose 1,6-bisphosphate_C6H10O12P2 + 2 H2O_H2O -> 2 Phosphate_HO4P + 2 D-Fructose 6-phosphate_C6H11O9P | cytosol | 3.1.3.11, 3.1.3.46 | - | -
ISO_845: transaldolase | Sedoheptulose 7-phosphate_C7H13O10P + Glyceraldehyde 3-phosphate_C3H5O6P <-> D-Fructose 6-phosphate_C6H11O9P + D-Erythrose 4-phosphate_C4H7O7P | cytosol | 2.2.1.2 | - | -
ISO_92: phosphofructokinase | ATP_C10H12N5O13P3 + D-Fructose 6-phosphate_C6H11O9P -> D-Fructose 1,6-bisphosphate_C6H10O12P2 + ADP_C10H12N5O10P2 + H+_H | cytosol | 2.7.1.11 | - | -
ISO_559 | D-Fructose 1-phosphate_C6H11O9P + D-Tagatose 1-phosphate_C6H11O9P + D-Xylulose 1-phosphate_C5H9O8P + D-Fructose 1,6-bisphosphate_C6H10O12P2 <-> 2 D-Glyceraldehyde_C3H6O3 + Glyceraldehyde 3-phosphate_C3H5O6P + Glycolaldehyde_C2H4O2 + 4 Dihydroxyacetone phosphate_C3H5O6P | cytosol | 4.1.2.13 | - | -
ISO_778: glycerol-3-phosphate dehydrogenase (NAD) | Nicotinamide adenine dinucleotide_C21H26N7O14P2 + Glycerol 3-phosphate_C3H7O6P <-> Dihydroxyacetone phosphate_C3H5O6P + H+_H + Nicotinamide adenine dinucleotide - reduced_C21H27N7O14P2 | cytosol | 1.1.1.94 | - | -
ISO_310 | D-Xylulose 1-phosphate_C5H9O8P + D-Fructose 1,6-bisphosphate_C6H10O12P2 + D-Fructose 1-phosphate_C6H11O9P <-> Glycolaldehyde_C2H4O2 + 3 Dihydroxyacetone phosphate_C3H5O6P + Glyceraldehyde 3-phosphate_C3H5O6P + D-Glyceraldehyde_C3H6O3 | cytosol | 4.1.2.13 | - | -
ISO_338: triose-phosphate isomerase | Dihydroxyacetone phosphate_C3H5O6P <-> Glyceraldehyde 3-phosphate_C3H5O6P | cytosol | 5.3.1.1 | - | -
ISO_282: glyceraldehyde-3-phosphate dehydrogenase | Phosphate_HO4P + Nicotinamide adenine dinucleotide_C21H26N7O14P2 + Glyceraldehyde 3-phosphate_C3H5O6P <-> 3-Phospho-D-glyceroyl phosphate_C3H4O10P2 + H+_H + Nicotinamide adenine dinucleotide - reduced_C21H27N7O14P2 | cytosol | 1.2.1.12 | - | -
ISO_145 | 2 Nicotinamide adenine dinucleotide phosphate_C21H25N7O17P3 + 9-cis-retinol + Retinol_C20H30O <-> Retinal_C20H28O + cis-9-retinal_C20H28O + 2 H+_H + 2 Nicotinamide adenine dinucleotide phosphate - reduced_C21H26N7O17P3 | cytosol | 1.1.1.105 | - | -
ISO_594: S-Formylglutathione hydralase | S-Formylglutathione_C11H16N3O7S + H2O_H2O <-> Formate_CH1O2 + Reduced glutathione_C10H16N3O6S + H+_H | cytosol | 3.1.2.12 | - | -
ISO_463: lactoylglutathione lyase | Reduced glutathione_C10H16N3O6S + Methylglyoxal_C3H4O2 -> (R)-S-Lactoylglutathione_C13H20N3O8S | cytosol | 4.4.1.5 | - | -
ISO_253: hydroxyacylglutathione hydrolase | (R)-S-Lactoylglutathione_C13H20N3O8S + H2O_H2O -> Reduced glutathione_C10H16N3O6S + D-Lactate_C3H5O3 + H+_H | cytosol | 3.1.2.6 | - | -
ISO_411: glutathione peridoxase | Hydrogen peroxide_H2O2 + 2 Reduced glutathione_C10H16N3O6S <-> Oxidized glutathione_C20H30N6O12S2 + 2 H2O_H2O | cytosol | 1.11.1.9 | - | -
ISO_118 | Perillyl aldehyde_C10H14O + 12 Nicotinamide adenine dinucleotide_C21H26N7O14P2 + N4-Acetylaminobutanal_C6H11NO2 + Glycolaldehyde_C2H4O2 + pristanal_C19H38O + L-Lactaldehyde_C3H6O2 + 14 H2O_H2O + 2 Acetaldehyde_C2H4O + D-glucurono-6,3-lactone_C6H8O6 + D-Lactaldehyde_C3H6O2 + Imidazole-4-acetaldehyde_C5H6N2O + 5-Hydroxyindoleacetaldehyde + Nicotinamide adenine dinucleotide phosphate_C21H25N7O17P3 + Indole-3-acetaldehyde_C10H9NO + beta-Aminopropion aldehyde_C3H8NO -> Imidazole-4-acetate_C5H5N2O2 + 2 Acetate_C2H3O2 + Perillic acid_C10H13O2 + D-Glucarate_C6H8O8 + Glycolate_C2H3O3 + pristanic acid_C19H37O2 + 5-Hydroxyindoleacetate + beta-Alanine_C3H7NO2 + Indole-3-acetate_C10H8NO2 + D-Lactate_C3H5O3 + 27 H+_H + 4-Acetamidobutanoate + 12 Nicotinamide adenine dinucleotide - reduced_C21H27N7O14P2 + L-Lactate_C3H5O3 + Nicotinamide adenine dinucleotide phosphate - reduced_C21H26N7O17P3 | cytosol | 1.2.1.4, 1.2.1.3, 1.2.1.21 | - | -
ISO_905 | 2 S-Adenosyl-L-methionine_C15H23N6O5S + N-Acetylserotonin_C12H14N2O2 + 5-Hydroxyindoleacetate -> 2 S-Adenosyl-L-homocysteine_C14H20N6O5S + Melatonin_C13H16N2O2 + 5-Methoxyindoleacetate + 2 H+_H | cytosol | 2.1.1.4 | - | -
ISO_493: guanidinoacetate N-methyltransferase (c) | Guanidinoacetate_C3H7N3O2 + S-Adenosyl-L-methionine_C15H23N6O5S <-> S-Adenosyl-L-homocysteine_C14H20N6O5S + Creatine_C4H9N3O2 + H+_H | cytosol | 2.1.1.2 | - | -
ISO_388: Ornithine Decarboxylase | Ornithine_C5H13N2O2 + H+_H -> CO2_CO2 + Putrescine_C4H14N2 | cytosol | 4.1.1.17 | - | -
ISO_508 | N-Methylhistamine_C6H12N3 + Methylamine_C1H6N + N-Methylputrescine_C5H16N2 + Dopamine_C8H12NO2 + 6 H2O_H2O + Aminoacetone_C3H8NO + Putrescine_C4H14N2 + 1,3-Diaminopropane + 7 O2_O2 -> Methylglyoxal_C3H4O2 + 3-Methylimidazole acetaldehyde_C6H8N2O + 4-Aminobutanal + 1-Methylpyrrolinium + 3,4-Dihydroxyphenylacetaldehyde + beta-Aminopropion aldehyde_C3H8NO + 7 Ammonium_H4N + 7 Hydrogen peroxide_H2O2 + Formaldehyde_CH2O | cytosol | 1.4.3.6, 1.4.3.4 | - | -
ISO_16 | 3-Methylimidazole acetaldehyde_C6H8N2O + L-Lactaldehyde_C3H6O2 + 10 Nicotinamide adenine dinucleotide_C21H26N7O14P2 + Glycolaldehyde_C2H4O2 + 3,4-Dihydroxyphenylacetaldehyde + 2 Acetaldehyde_C2H4O + 3-Methoxy-4-hydroxyphenylglycolaldehyde + 2 Nicotinamide adenine dinucleotide phosphate_C21H25N7O17P3 + 2 Phenylacetaldehyde_C8H8O + 13 H2O_H2O + D-glucurono-6,3-lactone_C6H8O6 + D-Lactaldehyde_C3H6O2 + 3,4-Dihydroxymandelaldehyde -> Glycolate_C2H3O3 + 2 Acetate_C2H3O2 + D-Glucarate_C6H8O8 + 3,4-Dihydroxymandelate + 3,4-Dihydroxyphenylacetate + 3-Methylimidazoleacetic acid_C6H7N2O2 + 2 Phenylacetic acid_C8H7O2 + L-Lactate_C3H5O3 + D-Lactate_C3H5O3 + 25 H+_H + 3-Methoxy-4-hydroxymandelate + 10 Nicotinamide adenine dinucleotide - reduced_C21H27N7O14P2 + 2 Nicotinamide adenine dinucleotide phosphate - reduced_C21H26N7O17P3 | cytosol | 1.2.1.4, 1.2.1.39, 1.2.1.5, 1.2.1.3, 1.2.1.21 | - | -
ISO_208 | Norepinephrine_C8H12NO3 + 3 S-Adenosyl-L-methionine_C15H23N6O5S + 3,4-Dihydroxyphenylacetate + Dopamine_C8H12NO2 -> 3 S-Adenosyl-L-homocysteine_C14H20N6O5S + Homovanillate_C9H9O4 + L-Normetanephrine_C9H14NO3 + 3-Methoxytyramine + 3 H+_H | cytosol | 2.1.1.6 | - | -
ISO_104 | Norepinephrine_C8H12NO3 + 3-Methylimidazole acetaldehyde_C6H8N2O + L-Normetanephrine_C9H14NO3 + Nicotinamide adenine dinucleotide_C21H26N7O14P2 + Adrenaline_C9H14NO3 + Tryptamine_C10H13N2 + Tyramine_C8H12NO + 3-Methoxytyramine + Phenethylamine_C8H12N + 5-Hydroxykynurenamine + Serotonin_C10H13N2O + 3-Hydroxykynurenamine + Dopamine_C8H12NO2 + 11 H2O_H2O + 12 O2_O2 + N-Acetylputrescine_C6H15N2O -> 3-Methoxy-4-hydroxyphenylacetaldehyde + N4-Acetylaminobutanal_C6H11NO2 + 4-Hydroxyphenylacetaldehyde + 3,4-Dihydroxyphenylacetaldehyde + 11 Ammonium_H4N + Methylamine_C1H6N + 3-Methylimidazoleacetic acid_C6H7N2O2 + 3-Methoxy-4-hydroxyphenylglycolaldehyde + 5-Hydroxyindoleacetaldehyde + Phenylacetaldehyde_C8H8O + 12 Hydrogen peroxide_H2O2 + Indole-3-acetaldehyde_C10H9NO + 4,8-Dihydroxyquinoline + 2 H+_H + 2 3,4-Dihydroxymandelaldehyde + 4,6-Dihydroxyquinoline + Nicotinamide adenine dinucleotide - reduced_C21H27N7O14P2 | cytosol | 1.4.3.6, 1.2.1.5, 1.4.3.4 | - | -
ISO_880 | 3-Methylimidazole acetaldehyde_C6H8N2O + L-Lactaldehyde_C3H6O2 + 10 Nicotinamide adenine dinucleotide_C21H26N7O14P2 + Glycolaldehyde_C2H4O2 + Acetaldehyde_C2H4O + 3,4-Dihydroxyphenylacetaldehyde + 3-Methoxy-4-hydroxyphenylglycolaldehyde + Nicotinamide adenine dinucleotide phosphate_C21H25N7O17P3 + 2 Phenylacetaldehyde_C8H8O + 12 H2O_H2O + D-glucurono-6,3-lactone_C6H8O6 + D-Lactaldehyde_C3H6O2 + 3,4-Dihydroxymandelaldehyde -> Glycolate_C2H3O3 + Acetate_C2H3O2 + D-Glucarate_C6H8O8 + 3,4-Dihydroxymandelate + 3,4-Dihydroxyphenylacetate + 3-Methylimidazoleacetic acid_C6H7N2O2 + 2 Phenylacetic acid_C8H7O2 + L-Lactate_C3H5O3 + D-Lactate_C3H5O3 + 23 H+_H + 3-Methoxy-4-hydroxymandelate + Nicotinamide adenine dinucleotide phosphate - reduced_C21H26N7O17P3 + 10 Nicotinamide adenine dinucleotide - reduced_C21H27N7O14P2 | cytosol | 1.2.1.5, 1.2.1.39, 1.2.1.3, 1.2.1.21 | - | -
ISO_504 | 3 Coenzyme A_C21H32N7O16P3S + Acetate_C2H3O2 + 3 ATP_C10H12N5O13P3 + 2 Propionate (n-C3:0)_C3H5O2 -> Phosphate_HO4P + ADP_C10H12N5O10P2 + 2 Propanoyl-CoA_C24H36N7O17P3S + Acetyl-CoA_C23H34N7O17P3S + 2 AMP_C10H12N5O7P + 2 Diphosphate_HO7P2 | cytosol | 6.2.1.13, 6.2.1.1 | - | -
ISO_815: acetyl-CoA hydrolase | Acetyl-CoA_C23H34N7O17P3S + H2O_H2O -> Coenzyme A_C21H32N7O16P3S + Acetate_C2H3O2 + H+_H | cytosol | 3.1.2.1 | - | -
ISO_149 | 2 Coenzyme A_C21H32N7O16P3S + Acetate_C2H3O2 + 2 ATP_C10H12N5O13P3 + Propionate (n-C3:0)_C3H5O2 -> Propanoyl-CoA_C24H36N7O17P3S + Acetyl-CoA_C23H34N7O17P3S + 2 AMP_C10H12N5O7P + 2 Diphosphate_HO7P2 | cytosol | 6.2.1.1, 6.2.1.16 | - | -
ISO_792 | Dodecanoyl-CoA (n-C12:0CoA)_C33H54N7O17P3S + Tetradecanoyl-CoA (n-C14:0CoA)_C35H58N7O17P3S + 15 Malonyl-CoA_C24H33N7O19P3S + Decanoyl-CoA (n-C10:0CoA)_C31H50N7O17P3S + Palmitoyl-CoA (n-C16:0CoA)_C37H62N7O17P3S + Octanoyl-CoA (n-C8:0CoA)_C29H46N7O17P3S + 2 Acetyl-CoA_C23H34N7O17P3S + 44 H+_H + 30 Nicotinamide adenine dinucleotide phosphate - reduced_C21H26N7O17P3 -> Hexadecanoate (n-C16:0)_C16H31O2 + Dodecanoyl-CoA (n-C12:0CoA)_C33H54N7O17P3S + 16 Coenzyme A_C21H32N7O16P3S + Tetradecanoyl-CoA (n-C14:0CoA)_C35H58N7O17P3S + Decanoyl-CoA (n-C10:0CoA)_C31H50N7O17P3S + Palmitoyl-CoA (n-C16:0CoA)_C37H62N7O17P3S + Stearoyl-CoA (n-C18:0CoA)_C39H66N7O17P3S + 30 Nicotinamide adenine dinucleotide phosphate_C21H25N7O17P3 + Octanoyl-CoA (n-C8:0CoA)_C29H46N7O17P3S + 15 CO2_CO2 + 14 H2O_H2O | cytosol | 2.3.1.86, 2.3.1.38, 2.3.1.39, 2.3.1.41 | - | -
ISO_100 | Coenzyme A_C21H32N7O16P3S + arachidonic acid_C20H31O2 + ATP_C10H12N5O13P3 -> C20:4-CoA_C41H62N7O17P3S + AMP_C10H12N5O7P + Diphosphate_HO7P2 | cytosol | 6.2.1.3 | - | -
ISO_774 | docosa-4,7,10,13,16-pentaenoyl coenzyme A_C43H64N7O17P3S + R total 3 Coenzyme A_CO2FULLR3C21H31N7O15P3S + C20:4-CoA_C41H62N7O17P3S + tetracosapentaenoyl coenzyme A, n-3_C45H68N7O17P3S + nervonyl coenzyme A_C45H76N7O17P3S + Octadecenoyl-CoA (n-C18:1CoA)_C39H64N7O17P3S + stearidonyl coenzyme A_C39H58N7O17P3S + cervonyl coenzyme A_C43H62N7O17P3S + R total 2 coenzyme A_CO2FULLR2C21H31N7O15P3S + Hexadecenoyl-CoA (n-C16:1CoA)_C37H60N7O17P3S + dihomo-gamma-linolenyl coenzyme A_C41H64N7O17P3S + linoleic coenzyme A_C39H62N7O17P3S + Tetradecanoyl-CoA (n-C14:0CoA)_C35H58N7O17P3S + eicosatetranoyl coenzyme A_C41H62N7O17P3S + tetracosapentaenoyl coenzyme A, n-6_C45H68N7O17P3S + alpha-Linolenoyl-CoA_C39H60N7O17P3S + 33 L-Carnitine_C7H15NO3 + adrenyl coenzyme A_C43H66N7O17P3S + trans-Octadec-2-enoyl-CoA_C39H64N7O17P3S + Hexacosanoyl-CoA (n-C26:0CoA)_C47H82N7O17P3S + Palmitoyl-CoA (n-C16:0CoA)_C37H62N7O17P3S + arachidyl coenzyme A_C41H70N7O17P3S + Stearoyl-CoA (n-C18:0CoA)_C39H66N7O17P3S + pentadecanoyl Coenzyme A_C36H60N7O17P3S + vaccenyl coenzyme A_C39H64N7O17P3S + clupanodonyl CoA_C43H64N7O17P3S + timnodonyl coenzyme A_C41H60N7O17P3S + R total Coenzyme A_CO2FULLRC21H31N7O15P3S + lignocericyl coenzyme A_C45H78N7O17P3S + heptadecanoyl coa_C38H64N7O17P3S + linoelaidyl coenzyme A_C39H62N7O17P3S + tetracosatetraenoyl coenzyme A_C45H70N7O17P3S + gamma-linolenoyl-CoA_C39H60N7O17P3S + trans-Hexadec-2-enoyl-CoA_C37H60N7O17P3S -> gamma-linolenyl carnitine_C25H43NO4 + lignoceryl carnitine_C31H61NO4 + 33 Coenzyme A_C21H32N7O16P3S + tetracosapentaenoyl carnitine_C31H51NO4 + dihomo-gamma-linolenyl carnitine_C27H47NO4 + Hexadecenoyl carnitine_C23H43NO4 + octadecenoyl carnitine_C25H47NO4 + trans-Hexadec-2-enoyl carnitine_C23H43NO4 + Adrenyl carnitine_C29H49NO4 + C20:4 carnitine_C27H45NO4 + R total carnitine_CO2FULLRC7H14NO2 + L-Palmitoylcarnitine_C23H45NO4 + alpha-linolenyl carnitine_C25H43NO4 + tetradecanoyl carnitine_C21H41NO4 + Timnodonyl carnitine_C27H43NO4 + cervonyl carnitine_C29H45NO4 + pendtadenoyl carnitine_C22H43NO4 + Elaidic carnitine_C25H47NO4 + Eicosatetranoyl carnitine_C27H45NO4 + stearoylcarnitine_C25H49NO4 + R total 2 carnitine_CO2FULLR2C7H14NO2 + clupanodonyl carnitine_C29H47NO4 + arachidyl carnitine_C27H53NO4 + docosa-4,7,10,13,16-pentaenoyl carnitine_C29H47NO4 + tetracosapentaenoyl carnitine_C31H51NO4 + R total 3 carnitine_CO2FULLR3C7H14NO2 + Vaccenyl carnitine_C25H47NO4 + Nervonyl carnitine_C31H59NO4 + Linoelaidyl carnitine_C25H45NO4 + stearidonyl carnitine_C25H41NO4 + hexacosanoyl carnitine_C33H65NO4 + Linoleyl carnitine_C25H45NO4 + Tetracosatetraenoyl carnitine_C31H53NO4 + heptadecanoyl carnitine_C24H47NO4 | cytosol | 4.2.1.1, 2.3.1.21 | - | -